Clostridium hathewayi DSM 13479 (cgj-tang/MAMBO_MCMC_run): Sulfur metabolism
Organism: Hungatella hathewayi DSM 13479
3 reactions and 10 genes.
The model file names no subsystems; reactions are grouped by the subsystem or pathway that their identifiers have in BiGG, VMH, KEGG or MetaCyc, so a group may be only a fragment of its pathway.

1. Thioredoxin reductase (EC 1.8.1.9)
   proton + Nicotinamide adenine dinucleotide phosphate - reduced + Oxidized thioredoxin ⇌ Nicotinamide adenine dinucleotide phosphate + Reduced thioredoxin  (cytosol)
   Genes: g.26553.CDS.1556 [g900] or g.26553.CDS.3494 [g901] or g.26553.CDS.1595 [g902] or g.26553.CDS.5814 [g903] or g.26553.CDS.4312 [g904]

2. Thiosulfate thiol sulfurtransferase
   2 Reduced glutathione + thiosulfate(2-) ⇌ Oxidized glutathione + Hydrogen sulfide + Sulfite  (cytosol)
   Genes: g.26553.CDS.4716 [g880] or g.26553.CDS.1869 [g879] or g.26553.CDS.2476 [g881]

3. AMP,sulfite:(FAD) oxidoreductase, EC 1.8.99.2
   AMP + Flavin adenine dinucleotide oxidized + 2 proton + Sulfite ⇌ 5'-adenylyl sulfate(2-) + Flavin adenine dinucleotide reduced  (cytosol)
   Genes: g.26553.CDS.2807 [g154] and Unknown [g18]

Genes: g.26553.CDS.2807, Unknown, g.26553.CDS.1556, g.26553.CDS.3494, g.26553.CDS.1595, g.26553.CDS.5814, g.26553.CDS.4312, g.26553.CDS.4716, g.26553.CDS.1869, g.26553.CDS.2476